Methane metabolism in Limosilactobacillus reuteri
Subsystem of Lactobacillus reuteri strain 111b (Tjmoutinho/Lactobacillus), a genome-scale metabolic model of Limosilactobacillus reuteri. It holds 3 reactions and 4 genes.
The model file names no subsystems; reactions are grouped by the subsystem or pathway that their identifiers have in BiGG, VMH, KEGG or MetaCyc, so a group may be only a fragment of its pathway.

1. D-arabino-hex-3-ulose-6-phosphate isomerase (rxn03644_c), EC 5.3.1.27
   D-arabino-6-Phospho-hex-3-ulose <=> D-fructose-6-phosphate  (cytosol)
   Genes: 1598_._333_._peg_._1274

2. ATP:D-fructose-6-phosphate 1-phosphotransferase (rxn00545_c), EC 2.7.1.11
   ATP + D-fructose-6-phosphate <=> ADP + H+ + D-fructose-1,6-bisphosphate  (cytosol)
   Genes: 1598_._333_._peg_._2230 or 1598_._333_._peg_._380

3. D-fructose-1,6-bisphosphate D-glyceraldehyde-3-phosphate-lyase (glycerone-phosphate-forming) (rxn00786_c), EC 4.1.2.13
   D-fructose-1,6-bisphosphate <=> Glycerone-phosphate + Glyceraldehyde3-phosphate  (cytosol)
   Genes: 1598_._333_._peg_._1942

Genes: 1598_._333_._peg_._2230, 1598_._333_._peg_._380, 1598_._333_._peg_._1942, 1598_._333_._peg_._1274